Starch and sucrose metabolism in Mycobacterium abscessus 5S 0708
Subsystem of AGORA2 Mycobacterium abscessus 5S 0708, a genome-scale metabolic model of Mycobacterium abscessus 5S 0708, version 2.01. It holds 4 reactions and 5 genes.
Reactions are grouped by the subsystem they have in other AGORA2 strains.

1. glycogen phosphorylase (GLCP)
   Glycogen + phosphate => D-Glucose 1-phosphate  (cytoplasm)
   Genes: HJ89_RS19490 or HJ89_RS21000

2. Alpha-Glucosidase (MALT), EC 3.2.1.20
   H2O + Maltose => 2 D-glucose  (cytoplasm)
   Genes: HJ89_RS20445

3. alpha,alpha-trehalose-phosphate synthase (UDP-forming) (TRE6PS), EC 2.4.1.15
   D-Glucose 6-phosphate + UDPglucose => H+ + alpha,alpha-Trehalose 6-phosphate + UDP  (cytoplasm)
   Genes: HJ89_RS08635

4. trehalose-phosphatase (TRE6PP), EC 3.1.3.12
   H2O + alpha,alpha-Trehalose 6-phosphate => phosphate + Trehalose  (cytoplasm)
   Genes: HJ89_RS24120